1950488.0 (lanl/friendlyNets): superpathway of branched chain amino acid biosynthesis
Organism: Bacteroidales bacterium UBA3543
3 reactions.
The model file names no subsystems; reactions are grouped by the subsystem or pathway that their identifiers have in BiGG, VMH, KEGG or MetaCyc, so a group may be only a fragment of its pathway.

reaction | equation | compartment | EC | gene rule | PMID
rxn45899_c0 | L-Threonine -> 2-Aminobut-2-enoate + H2O | cytosol | - | - | -
rxn47659_c0 | 2-Aminobut-2-enoate -> 2-iminiobutanoate | cytosol | - | - | -
rxn43798_c0 | H2O + 2-iminiobutanoate -> NH3 + 2-Oxobutyrate | cytosol | 3.5.99.10 | - | -